Degradation of aromatic compounds - Klebsiella oxytoca CAV1374
KEGG pathway koc01220
Organism: Klebsiella oxytoca CAV1374 (Prokaryotes > Bacteria > Enterobacteria > Klebsiella)
Derived from the reference map by orthology, which does not show that the pathway is active here.
Class: Pathway map

Benzoate degradation, benzoate => catechol / methylbenzoate => methylcatechol (module M00551, complete in this genome):
1) Benzoate => (1R,6S)-1,6-Dihydroxycyclohexa-2,4-diene-1-carboxylate. Benzoate + NADH + H+ + Oxygen <=> (1R,6S)-1,6-Dihydroxycyclohexa-2,4-diene-1-carboxylate + NAD+ (R05621, EC 1.14.12.10). Catalysed by benzoate/toluate 1,2-dioxygenase subunit alpha: AB185_22220; benzoate/toluate 1,2-dioxygenase subunit beta: AB185_22225; benzoate/toluate 1,2-dioxygenase reductase component: AB185_22230.
2) (1R,6S)-1,6-Dihydroxycyclohexa-2,4-diene-1-carboxylate => Catechol. (1R,6S)-1,6-Dihydroxycyclohexa-2,4-diene-1-carboxylate + NAD+ <=> Catechol + NADH + CO2 + H+ (R00813, EC 1.3.1.25). Catalysed by dihydroxycyclohexadiene carboxylate dehydrogenase: benD (AB185_22235).
3) New starting compound: Toluate => cis-1,2-Dihydroxy-4-methylcyclohexa-3,5-diene-1-carboxylate. Toluate + Oxygen + NADH + H+ <=> cis-1,2-Dihydroxy-4-methylcyclohexa-3,5-diene-1-carboxylate + NAD+ (R05290, EC 1.14.12.-). Catalysed by benzoate/toluate 1,2-dioxygenase subunit alpha: AB185_22220; benzoate/toluate 1,2-dioxygenase subunit beta: AB185_22225; benzoate/toluate 1,2-dioxygenase reductase component: AB185_22230.
4) cis-1,2-Dihydroxy-4-methylcyclohexa-3,5-diene-1-carboxylate => 4-Methylcatechol. cis-1,2-Dihydroxy-4-methylcyclohexa-3,5-diene-1-carboxylate + NAD+ <=> 4-Methylcatechol + CO2 + NADH + H+ (R05292, EC 1.3.1.67). Catalysed by dihydroxycyclohexadiene carboxylate dehydrogenase: benD.
5) New starting compound: o-Toluate => 1,2-Dihydroxy-6-methylcyclohexa-3,5-dienecarboxylate. o-Toluate + Oxygen + NADH + H+ <=> 1,2-Dihydroxy-6-methylcyclohexa-3,5-dienecarboxylate + NAD+ (R05428, EC 1.14.12.-). Catalysed by benzoate/toluate 1,2-dioxygenase subunit alpha: AB185_22220; benzoate/toluate 1,2-dioxygenase subunit beta: AB185_22225; benzoate/toluate 1,2-dioxygenase reductase component: AB185_22230.
6) 1,2-Dihydroxy-6-methylcyclohexa-3,5-dienecarboxylate => 2,3-Dihydroxytoluene. 1,2-Dihydroxy-6-methylcyclohexa-3,5-dienecarboxylate + NAD+ <=> 2,3-Dihydroxytoluene + NADH + CO2 + H+ (R05314, EC 1.3.1.68). Catalysed by dihydroxycyclohexadiene carboxylate dehydrogenase: benD.
7) New starting compound: m-Methylbenzoate => 1,6-Dihydroxy-5-methylcyclohexa-2,4-dienecarboxylate. m-Methylbenzoate + NADH + Oxygen + H+ <=> 1,6-Dihydroxy-5-methylcyclohexa-2,4-dienecarboxylate + NAD+ (R05665, EC 1.14.12.-). Catalysed by benzoate/toluate 1,2-dioxygenase subunit alpha: AB185_22220; benzoate/toluate 1,2-dioxygenase subunit beta: AB185_22225; benzoate/toluate 1,2-dioxygenase reductase component: AB185_22230.
8) 1,6-Dihydroxy-5-methylcyclohexa-2,4-dienecarboxylate => 2,3-Dihydroxytoluene. 1,6-Dihydroxy-5-methylcyclohexa-2,4-dienecarboxylate + NAD+ <=> 2,3-Dihydroxytoluene + CO2 + NADH + H+ (R05309, EC 1.3.1.-). Catalysed by dihydroxycyclohexadiene carboxylate dehydrogenase: benD.

Trans-cinnamate degradation, trans-cinnamate => acetyl-CoA (module M00545, complete in this genome):
1) trans-Cinnamate => cis-3-(3-Carboxyethenyl)-3,5-cyclohexadiene-1,2-diol. trans-Cinnamate + Oxygen + NADH + H+ <=> cis-3-(3-Carboxyethenyl)-3,5-cyclohexadiene-1,2-diol + NAD+ (R06783, EC 1.14.12.19). Catalysed by 3-phenylpropionate/trans-cinnamate dioxygenase ferredoxin reductase component: AB185_11460.
2) cis-3-(3-Carboxyethenyl)-3,5-cyclohexadiene-1,2-diol => trans-2,3-Dihydroxycinnamate. Reaction R06785. No gene is listed for this step.
3) From the substrate of step 1: trans-Cinnamate => trans-3-Hydroxycinnamate. Reaction R06781. No gene is listed for this step.
4) trans-3-Hydroxycinnamate => trans-2,3-Dihydroxycinnamate. trans-3-Hydroxycinnamate + Oxygen + NADH + H+ <=> trans-2,3-Dihydroxycinnamate + H2O + NAD+ (R06787, EC 1.14.13.127). Catalysed by 3-(3-hydroxy-phenyl)propionate hydroxylase: mhpA (AB185_19175).
5) trans-2,3-Dihydroxycinnamate => 2-Hydroxy-6-ketononatrienedioate. trans-2,3-Dihydroxycinnamate + Oxygen <=> 2-Hydroxy-6-ketononatrienedioate (R06788, EC 1.13.11.16). Catalysed by 2,3-dihydroxyphenylpropionate 1,2-dioxygenase: mhpB (AB185_19180).
6) 2-Hydroxy-6-ketononatrienedioate => 2-Hydroxy-2,4-pentadienoate. 2-Hydroxy-6-ketononatrienedioate + H2O <=> 2-Hydroxy-2,4-pentadienoate + Fumarate (R06789, EC 3.7.1.14). Catalysed by 2-hydroxy-6-oxonona-2,4-dienedioate hydrolase: AB185_19185.
7) 2-Hydroxy-2,4-pentadienoate => 4-Hydroxy-2-oxopentanoate. 2-Hydroxy-2,4-pentadienoate + H2O <=> 4-Hydroxy-2-oxopentanoate (R02601, EC 4.2.1.80). Catalysed by 2-keto-4-pentenoate hydratase: AB185_19190.
8) 4-Hydroxy-2-oxopentanoate => Acetaldehyde. Acetaldehyde + Pyruvate <=> 4-Hydroxy-2-oxopentanoate (R00750, EC 4.1.3.39). Catalysed by 4-hydroxy 2-oxovalerate aldolase: AB185_19200.
9) Acetaldehyde => Acetyl-CoA. Acetaldehyde + CoA + NAD+ <=> Acetyl-CoA + NADH + H+ (R00228, EC 1.2.1.10). Catalysed by acetaldehyde dehydrogenase / alcohol dehydrogenase: AB185_18845; acetaldehyde dehydrogenase: AB185_19195.

Homoprotocatechuate degradation, homoprotocatechuate => 2-oxohept-3-enedioate (module M00533, complete in this genome):
1) 3,4-Dihydroxyphenylacetate => 2-Hydroxy-5-carboxymethylmuconate semialdehyde. 3,4-Dihydroxyphenylacetate + Oxygen <=> 2-Hydroxy-5-carboxymethylmuconate semialdehyde (R03303, EC 1.13.11.15). Catalysed by 3,4-dihydroxyphenylacetate 2,3-dioxygenase: AB185_32420.
2) 2-Hydroxy-5-carboxymethylmuconate semialdehyde => 5-Carboxymethyl-2-hydroxymuconate. 2-Hydroxy-5-carboxymethylmuconate semialdehyde + NAD+ + H2O <=> 5-Carboxymethyl-2-hydroxymuconate + NADH + H+ (R04418, EC 1.2.1.60). Catalysed by 5-carboxymethyl-2-hydroxymuconic-semialdehyde dehydrogenase: AB185_32415.
3) 5-Carboxymethyl-2-hydroxymuconate <=> 5-Carboxy-2-oxohept-3-enedioate (R04379, EC 5.3.3.10). Catalysed by 5-carboxymethyl-2-hydroxymuconate isomerase: AB185_32425.
4) 5-Carboxy-2-oxohept-3-enedioate => 2-Hydroxyhepta-2,4-dienedioate. 5-Carboxy-2-oxohept-3-enedioate <=> 2-Hydroxyhepta-2,4-dienedioate + CO2 (R04380, EC 4.1.1.68). Catalysed by 5-oxopent-3-ene-1,2,5-tricarboxylate decarboxylase / 2-hydroxyhepta-2,4-diene-1,7-dioate isomerase: AB185_32405, AB185_32410.
5) 2-Hydroxyhepta-2,4-dienedioate => 2-Oxohept-3-enedioate. 2-Oxohept-3-enedioate <=> 2-Hydroxyhepta-2,4-dienedioate (R04134, EC 5.3.3.-). Catalysed by 5-oxopent-3-ene-1,2,5-tricarboxylate decarboxylase / 2-hydroxyhepta-2,4-diene-1,7-dioate isomerase: AB185_32405, AB185_32410.

Catechol ortho-cleavage, catechol => 3-oxoadipate (module M00568, complete in this genome):
1) Catechol => cis,cis-Muconate. Catechol + Oxygen <=> cis,cis-Muconate (R00817, EC 1.13.11.1). Catalysed by catechol 1,2-dioxygenase: AB185_22215.
2) cis,cis-Muconate <=> (S)-5-Oxo-2,5-dihydrofuran-2-acetate (R06989, EC 5.5.1.1). Catalysed by muconate cycloisomerase: AB185_22205.
3) (S)-5-Oxo-2,5-dihydrofuran-2-acetate <=> 2-Oxo-2,3-dihydrofuran-5-acetate (R06990, EC 5.3.3.4). Catalysed by muconolactone D-isomerase: AB185_22210.
4) 2-Oxo-2,3-dihydrofuran-5-acetate => 3-Oxoadipate. 2-Oxo-2,3-dihydrofuran-5-acetate + H2O <=> 3-Oxoadipate (R02991, EC 3.1.1.24). Catalysed by 3-oxoadipate enol-lactonase: AB185_20110.

Further reactions:
  2-Hydroxymuconate <=> gamma-Oxalocrotonate (R03966, EC 5.3.2.6). Catalysed by 4-oxalocrotonate tautomerase: AB185_21115, AB185_22100.
  2-Hydroxy-5-methyl-cis,cis-muconate <=> 2-Oxo-5-methyl-cis-muconate (R05389, EC 5.3.2.6). Catalysed by 4-oxalocrotonate tautomerase: AB185_21115, AB185_22100.
  p-Tolualdehyde => Toluate. p-Tolualdehyde + NADP+ + H2O <=> Toluate + NADPH + H+ (R05289, EC 1.2.1.28). Catalysed by benzaldehyde dehydrogenase (NAD): AB185_21965.
  2-Methylbenzaldehyde => o-Toluate. 2-Methylbenzaldehyde + NADP+ + H2O <=> o-Toluate + NADPH + H+ (R05663, EC 1.2.1.28). Catalysed by benzaldehyde dehydrogenase (NAD): AB185_21965.
  3-Methylbenzaldehyde => m-Methylbenzoate. 3-Methylbenzaldehyde + NADP+ + H2O <=> m-Methylbenzoate + NADPH + H+ (R05664, EC 1.2.1.28). Catalysed by benzaldehyde dehydrogenase (NAD): AB185_21965.
  Benzaldehyde => Benzoate. Benzaldehyde + NAD+ + H2O <=> Benzoate + NADH + H+ (R01419, EC 1.2.1.28). Catalysed by benzaldehyde dehydrogenase (NAD): AB185_21965.
  Succinate + 2-Hydroxy-2,4-pentadienoate => 2-Hydroxy-6-oxonona-2,4-diene-1,9-dioate. 2-Hydroxy-2,4-pentadienoate + Succinate <=> 2-Hydroxy-6-oxonona-2,4-diene-1,9-dioate + H2O (R02603, EC 3.7.1.14). Catalysed by 2-hydroxy-6-oxonona-2,4-dienedioate hydrolase: AB185_19185.
  4-Methylcatechol => 3-Methyl-cis,cis-hexadienedioate. 4-Methylcatechol + Oxygen <=> 3-Methyl-cis,cis-hexadienedioate (R05299, EC 1.13.11.1). Catalysed by catechol 1,2-dioxygenase: AB185_22215.
  3-Methyl-cis,cis-hexadienedioate <=> 3-Methylmuconolactone (R09229, EC 5.5.1.1). Catalysed by muconate cycloisomerase: AB185_22205.
  Toluate => cis-1,2-Dihydroxy-4-methylcyclohexa-3,5-diene-1-carboxylate. Toluate + Oxygen + NADPH + H+ <=> cis-1,2-Dihydroxy-4-methylcyclohexa-3,5-diene-1-carboxylate + NADP+ (R05291, EC 1.14.12.-). Catalysed by benzoate/toluate 1,2-dioxygenase subunit alpha: AB185_22220; benzoate/toluate 1,2-dioxygenase subunit beta: AB185_22225; benzoate/toluate 1,2-dioxygenase reductase component: AB185_22230.
  cis-1,2-Dihydroxy-4-methylcyclohexa-3,5-diene-1-carboxylate => 4-Methylcatechol. cis-1,2-Dihydroxy-4-methylcyclohexa-3,5-diene-1-carboxylate + NADP+ <=> 4-Methylcatechol + CO2 + NADPH + H+ (R05293, EC 1.3.1.67). Catalysed by dihydroxycyclohexadiene carboxylate dehydrogenase: benD.
  3,4-Dihydroxybenzoate => 3-Carboxy-cis,cis-muconate. 3,4-Dihydroxybenzoate + Oxygen <=> 3-Carboxy-cis,cis-muconate (R01631, EC 1.13.11.3). Catalysed by protocatechuate 3,4-dioxygenase, alpha subunit: AB185_21810; protocatechuate 3,4-dioxygenase, beta subunit: AB185_21815.
  3-Carboxy-cis,cis-muconate => 2-Carboxy-2,5-dihydro-5-oxofuran-2-acetate. 2-Carboxy-2,5-dihydro-5-oxofuran-2-acetate <=> 3-Carboxy-cis,cis-muconate (R03307, EC 5.5.1.2). Catalysed by 3-carboxy-cis,cis-muconate cycloisomerase: AB185_20105.
  2-Carboxy-2,5-dihydro-5-oxofuran-2-acetate => 2-Oxo-2,3-dihydrofuran-5-acetate. 2-Carboxy-2,5-dihydro-5-oxofuran-2-acetate <=> 2-Oxo-2,3-dihydrofuran-5-acetate + CO2 (R03470, EC 4.1.1.44). Catalysed by 4-carboxymuconolactone decarboxylase: AB185_06485, AB185_20115, AB185_21010, AB185_22790.
  4-Hydroxybenzoate => 3,4-Dihydroxybenzoate. 4-Hydroxybenzoate + Oxygen + NADPH + H+ <=> 3,4-Dihydroxybenzoate + NADP+ + H2O (R01298, EC 1.14.13.2). Catalysed by p-hydroxybenzoate 3-monooxygenase: AB185_32260.
  Benzoate => (1R,6S)-1,6-Dihydroxycyclohexa-2,4-diene-1-carboxylate. Benzoate + NADPH + H+ + Oxygen <=> (1R,6S)-1,6-Dihydroxycyclohexa-2,4-diene-1-carboxylate + NADP+ (R05622, EC 1.14.12.10). Catalysed by benzoate/toluate 1,2-dioxygenase subunit alpha: AB185_22220; benzoate/toluate 1,2-dioxygenase subunit beta: AB185_22225; benzoate/toluate 1,2-dioxygenase reductase component: AB185_22230.
  3-Hydroxybenzaldehyde => 3-Hydroxybenzoate. 3-Hydroxybenzaldehyde + NAD+ + H2O <=> 3-Hydroxybenzoate + NADH + H+ (R07667, EC 1.2.1.28). Catalysed by benzaldehyde dehydrogenase (NAD): AB185_21965.
  Phenol => 4-Hydroxybenzoate. 4-Hydroxybenzoate <=> Phenol + CO2 (R01238, EC 4.1.1.61). Catalysed by vanillate/4-hydroxybenzoate decarboxylase subunit C: AB185_12960; flavin prenyltransferase: AB185_12955, AB185_15570; vanillate/4-hydroxybenzoate decarboxylase subunit D: AB185_12965.
  4-Hydroxyphenylacetate => 3,4-Dihydroxyphenylacetate. 4-Hydroxyphenylacetate + Oxygen + NADH + H+ <=> 3,4-Dihydroxyphenylacetate + NAD+ + H2O (R02698, EC 1.14.14.9). Catalysed by 4-hydroxyphenylacetate 3-monooxygenase: AB185_20685, AB185_32450; flavin reductase (NADH): hpaC (AB185_32455).
  3-(3-Hydroxyphenyl)propanoic acid => 3-(2,3-Dihydroxyphenyl)propanoate. 3-(3-Hydroxyphenyl)propanoic acid + Oxygen + NADH + H+ <=> 3-(2,3-Dihydroxyphenyl)propanoate + H2O + NAD+ (R06786, EC 1.14.13.127). Catalysed by 3-(3-hydroxy-phenyl)propionate hydroxylase: mhpA.
  3-(2,3-Dihydroxyphenyl)propanoate => 2-Hydroxy-6-oxonona-2,4-diene-1,9-dioate. 3-(2,3-Dihydroxyphenyl)propanoate + Oxygen <=> 2-Hydroxy-6-oxonona-2,4-diene-1,9-dioate (R04376, EC 1.13.11.16). Catalysed by 2,3-dihydroxyphenylpropionate 1,2-dioxygenase: mhpB.
  Phenylpropanoate => cis-3-(Carboxy-ethyl)-3,5-cyclo-hexadiene-1,2-diol. Phenylpropanoate + Oxygen + NADH + H+ <=> cis-3-(Carboxy-ethyl)-3,5-cyclo-hexadiene-1,2-diol + NAD+ (R06782, EC 1.14.12.19). Catalysed by 3-phenylpropionate/trans-cinnamate dioxygenase ferredoxin reductase component: AB185_11460.
  1-Hydroxymethylnaphthalene => 1-Naphthaldehyde. 1-Hydroxymethylnaphthalene + NAD+ <=> 1-Naphthaldehyde + NADH + H+ (R06917, EC 1.1.1.1). Catalysed by S-(hydroxymethyl)glutathione dehydrogenase / alcohol dehydrogenase: AB185_04470, AB185_21790; acetaldehyde dehydrogenase / alcohol dehydrogenase: AB185_18845; alcohol dehydrogenase, propanol-preferring: adhP (AB185_22315).
  (2-Naphthyl)methanol => 2-Naphthaldehyde. (2-Naphthyl)methanol + NAD+ <=> 2-Naphthaldehyde + NADH + H+ (R06927, EC 1.1.1.1). Catalysed by S-(hydroxymethyl)glutathione dehydrogenase / alcohol dehydrogenase: AB185_04470, AB185_21790; acetaldehyde dehydrogenase / alcohol dehydrogenase: AB185_18845; alcohol dehydrogenase, propanol-preferring: adhP.
  2-Fluorobenzoate => 6-Fluorocyclohexadiene-cis,cis-1,2-diol-1-carboxylate. 2-Fluorobenzoate + NADH + H+ + Oxygen <=> 6-Fluorocyclohexadiene-cis,cis-1,2-diol-1-carboxylate + NAD+ (R08101, EC 1.14.12.10). Catalysed by benzoate/toluate 1,2-dioxygenase subunit alpha: AB185_22220; benzoate/toluate 1,2-dioxygenase subunit beta: AB185_22225; benzoate/toluate 1,2-dioxygenase reductase component: AB185_22230.
  3-Fluorobenzoate => 5-Fluorocyclohexadiene-cis,cis-1,2-diol-1-carboxylate. 3-Fluorobenzoate + NADH + H+ + Oxygen <=> 5-Fluorocyclohexadiene-cis,cis-1,2-diol-1-carboxylate + NAD+ (R08109, EC 1.14.12.10). Catalysed by benzoate/toluate 1,2-dioxygenase subunit alpha: AB185_22220; benzoate/toluate 1,2-dioxygenase subunit beta: AB185_22225; benzoate/toluate 1,2-dioxygenase reductase component: AB185_22230.
  5-Fluorocyclohexadiene-cis,cis-1,2-diol-1-carboxylate => 4-Fluorocatechol. 5-Fluorocyclohexadiene-cis,cis-1,2-diol-1-carboxylate + NAD+ <=> 4-Fluorocatechol + NADH + CO2 + H+ (R08112, EC 1.3.1.25). Catalysed by dihydroxycyclohexadiene carboxylate dehydrogenase: benD.
  4-Fluorobenzoate => 4-Fluorocyclohexadiene-cis,cis-1,2-diol-1-carboxylate. 4-Fluorobenzoate + NADH + H+ + Oxygen <=> 4-Fluorocyclohexadiene-cis,cis-1,2-diol-1-carboxylate + NAD+ (R08110, EC 1.14.12.10). Catalysed by benzoate/toluate 1,2-dioxygenase subunit alpha: AB185_22220; benzoate/toluate 1,2-dioxygenase subunit beta: AB185_22225; benzoate/toluate 1,2-dioxygenase reductase component: AB185_22230.
  4-Fluorocyclohexadiene-cis,cis-1,2-diol-1-carboxylate => 4-Fluorocatechol. 4-Fluorocyclohexadiene-cis,cis-1,2-diol-1-carboxylate + NAD+ <=> 4-Fluorocatechol + NADH + CO2 + H+ (R08113, EC 1.3.1.25). Catalysed by dihydroxycyclohexadiene carboxylate dehydrogenase: benD.

Modules complete in this genome:
  Homoprotocatechuate degradation, homoprotocatechuate => 2-oxohept-3-enedioate (M00533)
  Trans-cinnamate degradation, trans-cinnamate => acetyl-CoA (M00545)
  Benzoate degradation, benzoate => catechol / methylbenzoate => methylcatechol (M00551)
  Catechol ortho-cleavage, catechol => 3-oxoadipate (M00568)
